# Cardiolipin Biosynthesis CL(18:1(9Z)/22:5(4Z,7Z,10Z,13Z,16Z)/18:4(6Z,9Z,12Z,15Z)/18:4(6Z,9Z,12Z,15Z)) (SMP0215994, PW217687)

Organism: Homo sapiens
Category: Metabolite Pathway / Metabolic

## Description
Cardiolipin (CL) is an important component of the inner mitochondrial membrane where it constitutes about 20% of the total lipid composition. It is essential for the optimal function of numerous enzymes that are involved in mitochondrial energy metabolism (Wikipedia). Cardiolipin biosynthesis occurs mainly in the mitochondria, but there also exists an alternative synthesis route for CDP-diacylglycerol that takes place in the endoplasmic reticulum. This second route may supplement this pathway. All membrane-localized enzymes are coloured dark green in the image. First, dihydroxyacetone phosphate (or glycerone phosphate) from glycolysis is used by the cytosolic enzyme glycerol-3-phosphate dehydrogenase [NAD(+)] to synthesize sn-glycerol 3-phosphate. Second, the mitochondrial outer membrane enzyme glycerol-3-phosphate acyltransferase esterifies an acyl-group to the sn-1 position of sn-glycerol 3-phosphate to form 1-acyl-sn-glycerol 3-phosphate (lysophosphatidic acid or LPA). Third, the enzyme 1-acyl-sn-glycerol-3-phosphate acyltransferase converts LPA into phosphatidic acid (PA or 1,2-diacyl-sn-glycerol 3-phosphate) by esterifying an acyl-group to the sn-2 position of the glycerol backbone. PA is then transferred to the inner mitochondrial membrane to continue cardiolipin synthesis. Fourth, magnesium-dependent phosphatidate cytidylyltransferase catalyzes the conversion of PA into CDP-diacylglycerol. Fifth, CDP-diacylglycerol--glycerol-3-phosphate 3-phosphatidyltransferase synthesizes phosphatidylglycerophosphate (PGP). Sixth, phosphatidylglycerophosphatase and protein-tyrosine phosphatase dephosphorylates PGP to form phosphatidylglycerol (PG). Last, cardiolipin synthase catalyzes the synthesis of cardiolipin by transferring a phosphatidyl group from a second CDP-diacylglycerol to PG. It requires a divalent metal cation cofactor.

## Reactions among these elements
1. Dihydroxyacetone phosphate + NADH => Glycerol 3-phosphate + NAD; enzyme: Glycerol-3-phosphate dehydrogenase [NAD(+)], cytoplasmic (GPD1)
2. Oleoyl-CoA + Glycerol 3-phosphate => Coenzyme A + LysoPA(18:1(9Z)/0:0); enzyme: Glycerol-3-phosphate acyltransferase (GPAM), glycerol-3-phosphate acyltransferase
3. LysoPA(18:1(9Z)/0:0) + Osbondoyl-CoA => PA(18:1(9Z)/22:5(4Z,7Z,10Z,13Z,16Z)) + Coenzyme A; enzyme: 1-Acyl-sn-glycerol-3-phosphate acyltransferase epsilon (AGPAT5)
4. Cytidine triphosphate + PA(18:1(9Z)/22:5(4Z,7Z,10Z,13Z,16Z)) => Pyrophosphate + CDP-DG(18:1(9Z)/22:5(4Z,7Z,10Z,13Z,16Z)); enzyme: Phosphatidate cytidylyltransferase 2 (CDS2)
5. CDP-DG(18:1(9Z)/22:5(4Z,7Z,10Z,13Z,16Z)) + Glycerol 3-phosphate => PGP(18:1(9Z)/22:5(4Z,7Z,10Z,13Z,16Z)) + Cytidine monophosphate; enzyme: CDP-diacylglycerol--glycerol-3-phosphate 3-phosphatidyltransferase, mitochondrial (PGS1)

## Proteins
Glycerol-3-phosphate dehydrogenase [NAD(+)], cytoplasmic (GPD1, P21695); 1-Acyl-sn-glycerol-3-phosphate acyltransferase epsilon (AGPAT5, Q9NUQ2); Phosphatidate cytidylyltransferase 2 (CDS2, O95674); CDP-diacylglycerol--glycerol-3-phosphate 3-phosphatidyltransferase, mitochondrial (PGS1, Q32NB8); Phosphatidylglycerophosphatase and protein-tyrosine phosphatase 1 (PTPMT1, Q8WUK0); Cardiolipin synthase (CRLS1, Q9UJA2); Glycerol-3-phosphate acyltransferase

## Genes in the diagram
GPAM

## Metabolites
CDP-DG(18:1(9Z)/22:5(4Z,7Z,10Z,13Z,16Z)); Coenzyme A; Cytidine monophosphate; Cytidine triphosphate; Dihydroxyacetone phosphate; Glycerol 3-phosphate; Hydrogen Ion; LysoPA(18:1(9Z)/0:0); NAD; NADH; Oleoyl-CoA; Osbondoyl-CoA; PA(18:1(9Z)/22:5(4Z,7Z,10Z,13Z,16Z)); PG(16:0/16:0); PGP(18:1(9Z)/22:5(4Z,7Z,10Z,13Z,16Z)); Phosphate; Pyrophosphate; Water

## References
PMID 16678169, PMID 21173190, PMID 22409430, PMID 18238778, PMID 24549054, PMID 7772607, PMID 14702039, PMID 17974005